SRR9220673.asm1 (Gibbons-Lab/2021_microbiome_course_data): Purine and Pyrimidine Biosynthesis
Organism: an organism or community that the file does not name
28 reactions and 31 genes.
The model file names no subsystems; reactions are grouped by the subsystem or pathway that their identifiers have in BiGG, VMH, KEGG or MetaCyc, so a group may be only a fragment of its pathway.

1. Adenylosuccinate synthase, EC 6.3.4.4
   L-Aspartate + GTP + IMP -> N6-(1,2-Dicarboxyethyl)-AMP + GDP + 2 H+ + Phosphate  (cytosol)
   Genes: k141_20_2 or k141_80_31

2. Adenylsuccinate lyase, EC 4.3.2.2
   N6-(1,2-Dicarboxyethyl)-AMP <-> AMP + Fumarate  (cytosol)
   Genes: k141_20_3

3. Adenylosuccinate lyase, EC 4.3.2.2
   (S)-2-[5-Amino-1-(5-phospho-D-ribosyl)imidazole-4-carboxamido]succinate <-> 5-Amino-1-(5-Phospho-D-ribosyl)imidazole-4-carboxamide + Fumarate  (cytosol)
   Genes: k141_20_3

4. Phosphoribosylaminoimidazolecarboxamide formyltransferase, EC 2.1.2.3
   10-Formyltetrahydrofolate + 5-Amino-1-(5-Phospho-D-ribosyl)imidazole-4-carboxamide <-> 5-Formamido-1-(5-phospho-D-ribosyl)imidazole-4-carboxamide + 5,6,7,8-Tetrahydrofolate  (cytosol)
   Genes: k141_270_15

5. IMP cyclohydrolase, EC 2.1.2.3, 3.5.4.10
   H2O + IMP <-> 5-Formamido-1-(5-phospho-D-ribosyl)imidazole-4-carboxamide  (cytosol)
   Genes: k141_270_15

6. Phosphoribosylglycinamide formyltransferase, EC 2.1.2.2
   10-Formyltetrahydrofolate + N1-(5-Phospho-D-ribosyl)glycinamide <-> N2-Formyl-N1-(5-phospho-D-ribosyl)glycinamide + H+ + 5,6,7,8-Tetrahydrofolate  (cytosol)
   Genes: k141_133_3 or k141_133_4

7. Phosphoribosylformylglycinamidine synthase, EC 6.3.5.3
   ATP + N2-Formyl-N1-(5-phospho-D-ribosyl)glycinamide + L-Glutamine + H2O -> ADP + 2-(Formamido)-N1-(5-phospho-D-ribosyl)acetamidine + L-Glutamate + 2 H+ + Phosphate  (cytosol)
   Genes: k141_115_5

8. Phosphoribosylaminoimidazole synthase, EC 6.3.3.1
   ATP + 2-(Formamido)-N1-(5-phospho-D-ribosyl)acetamidine -> ADP + 5-amino-1-(5-phospho-D-ribosyl)imidazole + H+ + Phosphate  (cytosol)
   Genes: k141_133_3 or k141_133_5

9. Phosphoribosylaminoimidazole carboxylase, EC 6.3.4.18
   5-amino-1-(5-phospho-D-ribosyl)imidazole + ATP + Bicarbonate -> 5-phosphoribosyl-5-carboxyaminoimidazole + ADP + H+ + Phosphate  (cytosol)
   Genes: k141_148_38

10. Phosphoribosylaminoimidazole carboxylase (mutase rxn), EC 5.4.99.18
   5-amino-1-(5-phospho-D-ribosyl)imidazole-4-carboxylate <-> 5-phosphoribosyl-5-carboxyaminoimidazole  (cytosol)
   Genes: k141_133_6 or k141_148_38

11. Fumarate dependent DHORD, EC 1.3.98.1
   (S)-Dihydroorotate + Fumarate -> Orotate + Succinate  (cytosol)
   Genes: k141_133_12

12. Orotate phosphoribosyltransferase, EC 2.4.2.10
   Orotidine 5'-phosphate + Diphosphate <-> Orotate + 5-Phospho-alpha-D-ribose 1-diphosphate  (cytosol)
   Genes: k141_133_11 or k141_366_71

13. Glutamine phosphoribosyldiphosphate amidotransferase, EC 2.4.2.14
   L-Glutamine + H2O + 5-Phospho-alpha-D-ribose 1-diphosphate -> L-Glutamate + Diphosphate + 5-Phospho-beta-D-ribosylamine  (cytosol)
   Genes: k141_321_20

14. Phosphoribosylglycinamide synthase, EC 6.3.4.13
   ATP + Glycine + 5-Phospho-beta-D-ribosylamine <-> ADP + N1-(5-Phospho-D-ribosyl)glycinamide + H+ + Phosphate  (cytosol)
   Genes: k141_133_3

15. GAR transformylase-T, EC 2.1.2.-
   ATP + Formate + N1-(5-Phospho-D-ribosyl)glycinamide -> ADP + N2-Formyl-N1-(5-phospho-D-ribosyl)glycinamide + H+ + Phosphate  (cytosol)
   Genes: k141_133_4

16. Aspartate carbamoyltransferase, EC 2.1.3.2
   L-Aspartate + Carbamoyl phosphate -> N-Carbamoyl-L-aspartate + H+ + Phosphate  (cytosol)
   Genes: k141_241_13 or k141_241_14 or k141_409_22 or (k141_409_21 and k141_409_22)

17. Dihydroorotase, EC 3.5.2.3
   (S)-Dihydroorotate + H2O <-> N-Carbamoyl-L-aspartate + H+  (cytosol)
   Genes: k141_133_15 or k141_241_14 or k141_409_22

18. CTP synthase (glutamine), EC 6.3.4.2
   ATP + L-Glutamine + H2O + UTP -> ADP + CTP + L-Glutamate + 2 H+ + Phosphate  (cytosol)
   Genes: k141_321_18

19. Dihydoorotic acid dehydrogenase (quinone8)
   (S)-Dihydroorotate + Ubiquinone-8 -> Orotate + Ubiquinol-8  (cytosol)
   Genes: k141_133_13 or (k141_133_12 and k141_133_13)

20. Dihydroorotic acid (menaquinone-8)
   (S)-Dihydroorotate + Menaquinone 8 -> Menaquinol 8 + Orotate  (cytosol)
   Genes: k141_133_12 or (k141_133_12 and k141_133_13)

21. Dihydoorotic acid dehydrogenase  irreversible, EC 1.3.99.11
   (S)-Dihydroorotate + O2 -> Hydrogen peroxide + Orotate  (cytosol)
   Genes: k141_133_12 and k141_133_13

22. IMP dehydrogenase, EC 1.1.1.205
   H2O + IMP + Nicotinamide adenine dinucleotide -> H+ + Nicotinamide adenine dinucleotide - reduced + Xanthosine 5'-phosphate  (cytosol)
   Genes: k141_270_12

23. GMP synthase, EC 6.3.5.2
   ATP + Ammonium + Xanthosine 5'-phosphate -> AMP + GMP + 2 H+ + Diphosphate  (cytosol)
   Genes: k141_126_1

24. Guanylate kinase  GMPdATP, EC 2.7.4.8
   DATP + GMP <-> DADP + GDP  (cytosol)
   Genes: k141_186_47

25. GMP synthase, EC 6.3.5.2
   ATP + L-Glutamine + H2O + Xanthosine 5'-phosphate -> AMP + L-Glutamate + GMP + 2 H+ + Diphosphate  (cytosol)
   Genes: k141_126_1

26. Orotidine-5'-phosphate decarboxylase, EC 4.1.1.23
   H+ + Orotidine 5'-phosphate -> CO2 + UMP  (cytosol)
   Genes: k141_133_11 or k141_133_14

27. Phosphoribosylaminoimidazolesuccinocarboxamide synthase, EC 6.3.2.6
   5-amino-1-(5-phospho-D-ribosyl)imidazole-4-carboxylate + L-Aspartate + ATP -> (S)-2-[5-Amino-1-(5-phospho-D-ribosyl)imidazole-4-carboxamido]succinate + ADP + H+ + Phosphate  (cytosol)
   Genes: k141_269_15

28. YUMP synthetase
   Alpha-D-Ribose 5-phosphate + Uracil <-> H2O + Pseudouridine 5 phosphate  (cytosol)
   Genes: k141_239_170 or k141_85_41 or (k141_110_9 and k141_85_41) or (k141_212_3 and k141_387_7)